A KEGG organism pathway
Organism: Orcinus orca (killer whale) (Eukaryotes > Animals > Mammals > Artiodactyla) (part 3 of 3)
Derived from the reference map by orthology, which does not show that the pathway is active here.

Further reactions
* L-2-Aminoadipate 6-semialdehyde <=> N6-(L-1,3-Dicarboxypropyl)-L-lysine. N6-(L-1,3-Dicarboxypropyl)-L-lysine + NAD+ + H2O <=> L-Glutamate + L-2-Aminoadipate 6-semialdehyde + NADH + H+ (R02313, EC 1.5.1.9). Catalysed by alpha-aminoadipic semialdehyde synthase: AASS (101285244).
* N6-(L-1,3-Dicarboxypropyl)-L-lysine <=> L-Lysine. N6-(L-1,3-Dicarboxypropyl)-L-lysine + NADP+ + H2O <=> L-Lysine + 2-Oxoglutarate + NADPH + H+ (R00716, EC 1.5.1.8). Catalysed by alpha-aminoadipic semialdehyde synthase: AASS.
* L-2-Aminoadipate <=> L-2-Aminoadipate 6-semialdehyde. L-2-Aminoadipate 6-semialdehyde + NAD+ + H2O <=> L-2-Aminoadipate + NADH + H+ (R03102, EC 1.2.1.31). Catalysed by aldehyde dehydrogenase family 7 member A1: ALDH7A1.
* L-2-Aminoadipate <=> L-2-Aminoadipate 6-semialdehyde. L-2-Aminoadipate 6-semialdehyde + NADP+ + H2O <=> L-2-Aminoadipate + NADPH + H+ (R03103, EC 1.2.1.31). Catalysed by aldehyde dehydrogenase family 7 member A1: ALDH7A1.
* Cephalosporin C <=> (7R)-7-(5-Carboxy-5-oxopentanoyl)aminocephalosporinate. Cephalosporin C + H2O + Oxygen <=> (7R)-7-(5-Carboxy-5-oxopentanoyl)aminocephalosporinate + Ammonia + Hydrogen peroxide (R07400, EC 1.4.3.3). Catalysed by D-amino-acid oxidase: DAO (101271460).
* S-Adenosyl-L-methionine <=> S-Adenosylmethioninamine. S-Adenosyl-L-methionine + H+ <=> S-Adenosylmethioninamine + CO2 (R00178, EC 4.1.1.50). Catalysed by S-adenosylmethionine decarboxylase: AMD1 (101281457).
* L-Arginine <=> Urea + L-Ornithine. L-Arginine + H2O <=> L-Ornithine + Urea (R00551, EC 3.5.3.1). Catalysed by arginase: ARG2 (101282514), ARG1 (101287343).
* L-Arginine <=> L-Citrulline. 2 L-Arginine + 4 Oxygen + 3 NADPH + 3 H+ <=> 2 Nitric oxide + 2 L-Citrulline + 3 NADP+ + 4 H2O (R00557, EC 1.14.13.39). Catalysed by nitric-oxide synthase, brain: NOS1 (101273057); nitric-oxide synthase, inducible: NOS2 (101280638); nitric-oxide synthase, endothelial: NOS3 (101280520).
* L-Arginine <=> Agmatine. L-Arginine <=> Agmatine + CO2 (R00566, EC 4.1.1.19). Catalysed by arginine decarboxylase: AZIN2 (101287298).
* Propanoyl-CoA <=> (S)-Methylmalonyl-CoA. ATP + Propanoyl-CoA + HCO3- <=> ADP + Orthophosphate + (S)-Methylmalonyl-CoA (R01859, EC 6.4.1.3). Catalysed by propionyl-CoA carboxylase alpha subunit: PCCA (101286376); propionyl-CoA carboxylase beta subunit: PCCB (101277040).
* Isocitrate <=> 2-Oxoglutarate. Isocitrate + NAD+ <=> 2-Oxoglutarate + CO2 + NADH + H+ (R00709, EC 1.1.1.41). Catalysed by isocitrate dehydrogenase (NAD+): IDH3B (101273087), IDH3G (101277332), IDH3A (101278784).
* Isocitrate <=> Oxalosuccinate. Isocitrate + NADP+ <=> Oxalosuccinate + NADPH + H+ (R01899, EC 1.1.1.42). Catalysed by isocitrate dehydrogenase: IDH1 (101283790), IDH2 (101290156).
* Oxalosuccinate <=> 2-Oxoglutarate. Oxalosuccinate <=> 2-Oxoglutarate + CO2 (R00268, EC 1.1.1.42). Catalysed by isocitrate dehydrogenase: IDH1, IDH2.
* (S)-Malate <=> Fumarate. (S)-Malate <=> Fumarate + H2O (R01082, EC 4.2.1.2). Catalysed by fumarate hydratase, class II: 101278589, FH (101278943).
* D-Glucose 1-phosphate <=> alpha-D-Glucose 6-phosphate (R00959, EC 5.4.2.2). Catalysed by phosphoglucomutase: PGM1 (101273982); phosphoglucomutase / phosphopentomutase: PGM2 (101279369).
* alpha-D-Glucose 6-phosphate <=> beta-D-Glucose 6-phosphate (R02739, EC 5.3.1.9). Catalysed by glucose-6-phosphate isomerase: GPI (101275051).
* beta-D-Glucose 6-phosphate <=> D-Glucono-1,5-lactone 6-phosphate. beta-D-Glucose 6-phosphate + NADP+ <=> D-Glucono-1,5-lactone 6-phosphate + NADPH + H+ (R02736, EC 1.1.1.363, 1.1.1.49). Catalysed by glucose-6-phosphate 1-dehydrogenase: G6PD (101272170); hexose-6-phosphate dehydrogenase: H6PD (101277991).
* D-Glucono-1,5-lactone 6-phosphate <=> 6-Phospho-D-gluconate. D-Glucono-1,5-lactone 6-phosphate + H2O <=> 6-Phospho-D-gluconate (R02035, EC 3.1.1.31). Catalysed by 6-phosphogluconolactonase: PGLS (101285722); hexose-6-phosphate dehydrogenase: H6PD.
* 6-Phospho-D-gluconate <=> D-Ribulose 5-phosphate. 6-Phospho-D-gluconate + NADP+ <=> D-Ribulose 5-phosphate + CO2 + NADPH + H+ (R01528, EC 1.1.1.44). Catalysed by 6-phosphogluconate dehydrogenase: PGD (101281588).
* 6-Phospho-D-gluconate <=> D-Ribulose 5-phosphate. 6-Phospho-D-gluconate + NAD+ <=> D-Ribulose 5-phosphate + CO2 + NADH + H+ (R10221, EC 1.1.1.343). Catalysed by 6-phosphogluconate dehydrogenase: PGD.
* beta-D-Glucose 6-phosphate <=> D-Glucono-1,5-lactone 6-phosphate. beta-D-Glucose 6-phosphate + NAD+ <=> D-Glucono-1,5-lactone 6-phosphate + NADH + H+ (R10907, EC 1.1.1.363). Catalysed by glucose-6-phosphate 1-dehydrogenase: G6PD.
* alpha-D-Glucose 6-phosphate <=> beta-D-Fructose 6-phosphate (R02740, EC 5.3.1.9). Catalysed by glucose-6-phosphate isomerase: GPI.
* alpha-D-Glucose 6-phosphate <=> D-Fructose 6-phosphate (R13199, EC 5.3.1.9). Catalysed by glucose-6-phosphate isomerase: GPI.
* D-Glucose 1-phosphate <=> D-Glucose 6-phosphate (R08639, EC 5.4.2.2). Catalysed by phosphoglucomutase: PGM1.
* D-Glucose 6-phosphate <=> D-Glucose. ATP + D-Glucose <=> ADP + D-Glucose 6-phosphate (R00299, EC 2.7.1.1, 2.7.1.2). Catalysed by hexokinase: HK1 (101271458), HKDC1 (101271708), HK2 (101278255), HK3 (101281461); glucokinase: GCK (101286839).
* D-Glucono-1,5-lactone <=> D-Gluconic acid. D-Glucono-1,5-lactone + H2O <=> D-Gluconic acid (R01519, EC 3.1.1.17). Catalysed by gluconolactonase: RGN (101276637).
* D-Gluconic acid <=> 6-Phospho-D-gluconate. ATP + D-Gluconic acid <=> ADP + 6-Phospho-D-gluconate (R01737, EC 2.7.1.12). Catalysed by gluconokinase: IDNK (101285663).
* D-Glucose 6-phosphate <=> D-Glucose. D-Glucose 6-phosphate + H2O <=> D-Glucose + Orthophosphate (R00303, EC 3.1.3.9). Catalysed by glucose-6-phosphatase: G6PC3 (101281224), G6PC2 (101283146), G6PC1 (101288353).
* D-Glucose 6-phosphate <=> D-Fructose 6-phosphate (R00771, EC 5.3.1.9). Catalysed by glucose-6-phosphate isomerase: GPI.
* D-Glucose 6-phosphate <=> 1D-myo-Inositol 3-phosphate (R07324, EC 5.5.1.4). Catalysed by myo-inositol-1-phosphate synthase: ISYNA1 (101277033).
* 1D-myo-Inositol 3-phosphate <=> myo-Inositol. 1D-myo-Inositol 3-phosphate + H2O <=> myo-Inositol + Orthophosphate (R01187, EC 3.1.3.25). Catalysed by myo-inositol-1(or 4)-monophosphatase: IMPA1 (101271866), IMPA2 (101277209), 101286627.
* Starch <=> D-Glucose 1-phosphate. Starch + Orthophosphate <=> Amylose + D-Glucose 1-phosphate (R02111, EC 2.4.1.1). Catalysed by glycogen phosphorylase: PYGL (101269285), PYGM (101279103), PYGB (101287131); glycogen debranching enzyme: AGL (101281941).
* Starch <=> Maltose + Dextrin. Starch <=> Dextrin + Maltose (R02112, EC 3.2.1.1). Catalysed by alpha-amylase: 101288524.
* Maltodextrin <=> Maltose. Maltodextrin + H2O <=> Maltose (R11262, EC 3.2.1.1). Catalysed by alpha-amylase: 101288524.
* Succinate <=> Succinyl-CoA. GTP + Succinate + CoA <=> GDP + Orthophosphate + Succinyl-CoA (R00432, EC 6.2.1.4). Catalysed by succinyl-CoA synthetase alpha subunit: SUCLG1 (101288227); succinyl-CoA synthetase beta subunit: SUCLA2 (101272108), SUCLG2 (101275427).
* Succinate <=> Succinyl-CoA. ITP + Succinate + CoA <=> IDP + Orthophosphate + Succinyl-CoA (R00727, EC 6.2.1.4). Catalysed by succinyl-CoA synthetase alpha subunit: SUCLG1; succinyl-CoA synthetase beta subunit: SUCLA2, SUCLG2.
* Succinate <=> Fumarate. Quinone + Succinate <=> Hydroquinone + Fumarate (R02164, EC 1.3.5.1). Catalysed by succinate dehydrogenase (ubiquinone) flavoprotein subunit: SDHA (101271279); succinate dehydrogenase (ubiquinone) iron-sulfur subunit: SDHB (101278085); succinate dehydrogenase (ubiquinone) cytochrome b560 subunit: 101275408, SDHC (101275820); succinate dehydrogenase (ubiquinone) membrane anchor subunit: SDHD (101271681), 101277363.
* L-Threonine <=> Glycine. L-Threonine <=> Glycine + Acetaldehyde (R00751, EC 4.1.2.48). Catalysed by threonine aldolase: 101288592.
* L-Threonine <=> 2-Oxobutanoate. L-Threonine <=> 2-Oxobutanoate + Ammonia (R00996, EC 4.3.1.19). Catalysed by L-serine/L-threonine ammonia-lyase: SDSL, SDS.
* Fe-coproporphyrin III <=> Coproporphyrin III. Fe-coproporphyrin III + 2 H+ <=> Coproporphyrin III + Fe2+ (R11329, EC 4.99.1.9). Catalysed by protoporphyrin/coproporphyrin ferrochelatase: FECH.
* Aminofructose 6-phosphate <=> Iminoerythrose 4-phosphate. Aminofructose 6-phosphate + D-Ribose 5-phosphate <=> Iminoerythrose 4-phosphate + Sedoheptulose 7-phosphate (R06590, EC 2.2.1.1). Catalysed by transketolase: TKT, TKTL2, TKTL1.
* Cadaverine <=> 5-Aminopentanal. Cadaverine + H2O + Oxygen <=> 5-Aminopentanal + Ammonia + Hydrogen peroxide (R06740, EC 1.4.3.21). Catalysed by primary-amine oxidase: AOC2, AOC3.
* AMP <=> ADP. ADP + H2O <=> AMP + Orthophosphate (R00122, EC 3.6.1.5). Catalysed by apyrase: ENTPD1, ENTPD3.
* AMP <=> ADP. ATP + AMP <=> 2 ADP (R00127, EC 2.7.4.3). Catalysed by adenylate kinase: AK4 (101275632), AK8 (101276085), AK7 (101277869), AK1 (101279296), AK5 (101284193), AK2 (101287535); adenylate kinase: AK6 (102314695); adenylate/nucleoside-diphosphate kinase: AK9.
* AMP <=> IMP. AMP + H2O <=> IMP + Ammonia (R00181, EC 3.5.4.6). Catalysed by AMP deaminase: AMPD1 (101274633), AMPD2 (101277956), AMPD3 (101279744).
* IMP <=> 1-(5'-Phosphoribosyl)-5-formamido-4-imidazolecarboxamide. IMP + H2O <=> 1-(5'-Phosphoribosyl)-5-formamido-4-imidazolecarboxamide (R01127, EC 3.5.4.10). Catalysed by phosphoribosylaminoimidazolecarboxamide formyltransferase / IMP cyclohydrolase: ATIC (101276881).
* IMP <=> Xanthosine 5'-phosphate. IMP + NAD+ + H2O <=> Xanthosine 5'-phosphate + NADH + H+ (R01130, EC 1.1.1.205). Catalysed by IMP dehydrogenase: IMPDH2 (101269275), IMPDH1 (101280143), 101289728.
* Xanthosine 5'-phosphate <=> Xanthine. Xanthosine 5'-phosphate + Diphosphate <=> Xanthine + 5-Phospho-alpha-D-ribose 1-diphosphate (R02142, EC 2.4.2.8). Catalysed by hypoxanthine phosphoribosyltransferase: 101269848, HPRT1 (101273934), 101282725, 101283390.
* Xanthosine 5'-phosphate <=> Xanthosine. Xanthosine 5'-phosphate + H2O <=> Xanthosine + Orthophosphate (R02719, EC 3.1.3.5). Catalysed by 5'-nucleotidase: NT5M (101271586), NT5DC4 (101280327), NT5C2 (101281878), NT5C1B (101283754), NT5C1A (101286524), NT5C (101290055); 5'-nucleotidase: NT5E (101276001).
* Xanthosine <=> Xanthine. Xanthosine + Orthophosphate <=> Xanthine + alpha-D-Ribose 1-phosphate (R02297, EC 2.4.2.1). Catalysed by purine-nucleoside phosphorylase: PNP (101274275).
* AMP <=> ADP. Nucleoside triphosphate + AMP <=> NDP + ADP (R00333, EC 2.7.4.10). Catalysed by nucleoside-triphosphate--adenylate kinase: AK3 (101274454).
* L-Asparagine <=> L-Aspartate. L-Asparagine + H2O <=> L-Aspartate + Ammonia (R00485, EC 3.5.1.1). Catalysed by L-asparaginase / beta-aspartyl-peptidase: ASRGL1 (101278033).
* Sulfate <=> Adenylyl sulfate. ATP + Sulfate <=> Diphosphate + Adenylyl sulfate (R00529, EC 2.7.7.4). Catalysed by 3'-phosphoadenosine 5'-phosphosulfate synthase: PAPSS2 (101283266), PAPSS1 (101289635).
* L-Asparagine <=> L-Aspartate. ATP + L-Aspartate + L-Glutamine + H2O <=> AMP + Diphosphate + L-Asparagine + L-Glutamate (R00578, EC 6.3.5.4). Catalysed by asparagine synthase (glutamine-hydrolysing): ASNS (101283050).
* N-Acetylornithine <=> L-Ornithine. N-Acetylornithine + H2O <=> Acetate + L-Ornithine (R00669, EC 3.5.1.14). Catalysed by aminoacylase: ACY1 (101286870).
* (S)-Lactate <=> Pyruvate. (S)-Lactate + NAD+ <=> Pyruvate + NADH + H+ (R00703, EC 1.1.1.27). Catalysed by L-lactate dehydrogenase: LDHA (101272057), 101272816, LDHAL6B (101273820), 101282118, LDHB (101287134).
* Ethanol <=> Acetaldehyde. Ethanol + NADP+ <=> Acetaldehyde + NADPH + H+ (R00746, EC 1.1.1.2). Catalysed by alcohol dehydrogenase (NADP+): AKR1A1 (101275575), 125964897.
* Ethanol <=> Acetaldehyde. Ethanol + NAD+ <=> Acetaldehyde + NADH + H+ (R00754, EC 1.1.1.1). Catalysed by S-(hydroxymethyl)glutathione dehydrogenase / alcohol dehydrogenase: 101275557, 101282535; alcohol dehydrogenase 1/7: 101275805.
* 5-Phosphoribosylamine <=> 5-Phospho-alpha-D-ribose 1-diphosphate. 5-Phosphoribosylamine + Diphosphate + L-Glutamate <=> L-Glutamine + 5-Phospho-alpha-D-ribose 1-diphosphate + H2O (R01072, EC 2.4.2.14). Catalysed by amidophosphoribosyltransferase: 101269594, PPAT (101288127).
* L-Leucine <=> 4-Methyl-2-oxopentanoate. L-Leucine + 2-Oxoglutarate <=> 4-Methyl-2-oxopentanoate + L-Glutamate (R01090, EC 2.6.1.42). Catalysed by branched-chain amino acid aminotransferase: BCAT1, BCAT2.
* Butanoyl-CoA <=> Crotonoyl-CoA. Butanoyl-CoA + FAD <=> FADH2 + Crotonoyl-CoA (R01175, EC 1.3.3.6, 1.3.8.1, 1.3.8.7). Catalysed by acyl-CoA oxidase: ACOX1, ACOX3; butyryl-CoA dehydrogenase: ACADS (101278842); acyl-CoA dehydrogenase: ACADM (101285730); short-chain 2-methylacyl-CoA dehydrogenase: 101281709, ACADSB (101289781).
* alpha-D-Glucose <=> beta-D-Glucose (R01602, EC 5.1.3.3). Catalysed by aldose 1-epimerase: GALM (101288205).
* beta-D-Glucose <=> beta-D-Glucose 6-phosphate. ATP + beta-D-Glucose <=> ADP + beta-D-Glucose 6-phosphate (R01600, EC 2.7.1.1, 2.7.1.2). Catalysed by hexokinase: HK1, HKDC1, HK2, HK3; glucokinase: GCK.
* beta-D-Glucose <=> beta-D-Glucose 6-phosphate. beta-D-Glucose + ADP <=> beta-D-Glucose 6-phosphate + AMP (R09086, EC 2.7.1.147). Catalysed by ADP-dependent glucokinase: ADPGK (101278987).
* alpha-D-Glucose <=> alpha-D-Glucose 6-phosphate. ATP + alpha-D-Glucose <=> ADP + alpha-D-Glucose 6-phosphate (R01786, EC 2.7.1.1, 2.7.1.2). Catalysed by hexokinase: HK1, HKDC1, HK2, HK3; glucokinase: GCK.
* (S)-3-Hydroxybutanoyl-CoA <=> Acetoacetyl-CoA. (S)-3-Hydroxybutanoyl-CoA + NAD+ <=> Acetoacetyl-CoA + NADH + H+ (R01975, EC 1.1.1.35). Catalysed by 3-hydroxyacyl-CoA dehydrogenase: HADH (101288394); enoyl-CoA hydratase / 3-hydroxyacyl-CoA dehydrogenase / 3,2-trans-enoyl-CoA isomerase: EHHADH (101277611).
* 2-Hexaprenyl-3-methyl-5-hydroxy-6-methoxy-1,4-benzoquinone <=> Ubiquinone-6. 2-Hexaprenyl-3-methyl-5-hydroxy-6-methoxy-1,4-benzoquinone + S-Adenosyl-L-methionine <=> Ubiquinone-6 + S-Adenosyl-L-homocysteine (R02175, EC 2.1.1.64). Catalysed by polyprenyldihydroxybenzoate methyltransferase / 3-demethylubiquinol 3-O-methyltransferase: COQ3.
* Bilirubin <=> Bilirubin beta-diglucuronide. 2 UDP-glucuronate + Bilirubin <=> 2 UDP + Bilirubin beta-diglucuronide (R02389, EC 2.4.1.17). Catalysed by glucuronosyltransferase: 101274822, 101276329, 101276585, 101277301.
* Bilirubin beta-diglucuronide <=> D-Urobilinogen. Bilirubin beta-diglucuronide + 2 H2O + 3 Reduced acceptor <=> D-Urobilinogen + 2 D-Glucuronate + 3 Acceptor (R04979, EC 3.2.1.31). Catalysed by beta-glucuronidase: GUSB (101271348).
* Bilirubin <=> Biliverdin. Bilirubin + NAD+ <=> Biliverdin + NADH + H+ (R02391, EC 1.3.1.24). Catalysed by biliverdin reductase: BLVRA (101285825); biliverdin reductase / flavin reductase: BLVRB (101269881).
* Bilirubin <=> Biliverdin. Bilirubin + NADP+ <=> Biliverdin + NADPH + H+ (R02393, EC 1.3.1.24). Catalysed by biliverdin reductase: BLVRA; biliverdin reductase / flavin reductase: BLVRB.
* Prunasin <=> Mandelonitrile. Prunasin + H2O <=> Mandelonitrile + D-Glucose (R02558, EC 3.2.1.21). Catalysed by beta-glucosidase: 101287452.
* Long-chain acyl-CoA <=> Long-chain fatty acid. Long-chain acyl-CoA + H2O <=> Long-chain fatty acid + CoA (R09450, EC 3.1.2.2). Catalysed by acyl-coenzyme A thioesterase 1/2/4: 101276207, ACOT4 (101276466); acyl-coenzyme A thioesterase THEM4: THEM4 (101285149); acyl-coenzyme A thioesterase 7: ACOT7 (101269957); acyl-coenzyme A thioesterase THEM5: THEM5 (101287201).
* Long-chain acyl-CoA <=> Long-chain alcohol. Long-chain acyl-CoA + 2 NADPH + 2 H+ <=> Long-chain alcohol + 2 NADP+ + CoA (R10104, EC 1.2.1.84). Catalysed by alcohol-forming fatty acyl-CoA reductase: FAR1 (101272789), FAR2 (101276761).
* Prunasin <=> Amygdalin. Prunasin + D-Glucose <=> Amygdalin + H2O (R02985, EC 3.2.1.21). Catalysed by beta-glucosidase: 101287452.
* (S)-3-Hydroxybutanoyl-CoA <=> Crotonoyl-CoA. (S)-3-Hydroxybutanoyl-CoA <=> Crotonoyl-CoA + H2O (R03026, EC 4.2.1.17). Catalysed by enoyl-CoA hydratase: ECHS1 (101276913); enoyl-CoA hydratase / 3-hydroxyacyl-CoA dehydrogenase / 3,2-trans-enoyl-CoA isomerase: EHHADH; enoyl-CoA hydratase / long-chain 3-hydroxyacyl-CoA dehydrogenase: HADHA (101286957).
* (S)-2-Methylbutanoyl-CoA <=> 2-Methylbut-2-enoyl-CoA. (S)-2-Methylbutanoyl-CoA + Acceptor <=> 2-Methylbut-2-enoyl-CoA + Reduced acceptor (R03172, EC 1.3.8.1, 1.3.8.5, 1.3.8.7). Catalysed by butyryl-CoA dehydrogenase: ACADS; acyl-CoA dehydrogenase: ACADM; short-chain 2-methylacyl-CoA dehydrogenase: 101281709, ACADSB.
* Links (S)-2-Methylbutanoyl-CoA and CoA. (S)-2-Methylbutanoyl-CoA + Enzyme N6-(dihydrolipoyl)lysine <=> CoA + [Dihydrolipoyllysine-residue (2-methylpropanoyl)transferase] S-(2-methylbutanoyl)dihydrolipoyllysine (R03174, EC 2.3.1.168). Catalysed by 2-oxoisovalerate dehydrogenase E2 component (dihydrolipoyl transacylase): DBT (101283449).
* Lathosterol <=> 5alpha-Cholest-8-en-3beta-ol (R03353, EC 5.3.3.5). Catalysed by cholestenol Delta-isomerase: EBP.
* Calcidiol <=> Vitamin D3. Calcidiol + [Oxidized NADPH---hemoprotein reductase] + H2O <=> Vitamin D3 + [Reduced NADPH---hemoprotein reductase] + Oxygen (R03611, EC 1.14.14.24). Catalysed by vitamin D 25-hydroxylase: 101270072.
* 5-Phosphoribosylamine <=> 5'-Phosphoribosylglycinamide. ATP + 5-Phosphoribosylamine + Glycine <=> ADP + Orthophosphate + 5'-Phosphoribosylglycinamide (R04144, EC 6.3.4.13). Catalysed by phosphoribosylamine--glycine ligase / phosphoribosylglycinamide formyltransferase / phosphoribosylformylglycinamidine cyclo-ligase: GART (101285238).
* 5'-Phosphoribosylglycinamide <=> 5'-Phosphoribosyl-N-formylglycinamide. 10-Formyltetrahydrofolate + 5'-Phosphoribosylglycinamide <=> Tetrahydrofolate + 5'-Phosphoribosyl-N-formylglycinamide (R04325, EC 2.1.2.2). Catalysed by phosphoribosylamine--glycine ligase / phosphoribosylglycinamide formyltransferase / phosphoribosylformylglycinamidine cyclo-ligase: GART.
* 5'-Phosphoribosyl-N-formylglycinamide <=> 2-(Formamido)-N1-(5'-phosphoribosyl)acetamidine. ATP + 5'-Phosphoribosyl-N-formylglycinamide + L-Glutamine + H2O <=> ADP + Orthophosphate + 2-(Formamido)-N1-(5'-phosphoribosyl)acetamidine + L-Glutamate (R04463, EC 6.3.5.3). Catalysed by phosphoribosylformylglycinamidine synthase: PFAS (101279035).
* 2-(Formamido)-N1-(5'-phosphoribosyl)acetamidine <=> Aminoimidazole ribotide. ATP + 2-(Formamido)-N1-(5'-phosphoribosyl)acetamidine <=> ADP + Orthophosphate + Aminoimidazole ribotide (R04208, EC 6.3.3.1). Catalysed by phosphoribosylamine--glycine ligase / phosphoribosylglycinamide formyltransferase / phosphoribosylformylglycinamidine cyclo-ligase: GART.
* 1-(5-Phospho-D-ribosyl)-5-amino-4-imidazolecarboxylate <=> Aminoimidazole ribotide. 1-(5-Phospho-D-ribosyl)-5-amino-4-imidazolecarboxylate <=> Aminoimidazole ribotide + CO2 (R04209, EC 4.1.1.21). Catalysed by phosphoribosylaminoimidazole carboxylase / phosphoribosylaminoimidazole-succinocarboxamide synthase: PAICS (101287712).
* 1-(5-Phospho-D-ribosyl)-5-amino-4-imidazolecarboxylate <=> 1-(5'-Phosphoribosyl)-5-amino-4-(N-succinocarboxamide)-imidazole. ATP + 1-(5-Phospho-D-ribosyl)-5-amino-4-imidazolecarboxylate + L-Aspartate <=> ADP + Orthophosphate + 1-(5'-Phosphoribosyl)-5-amino-4-(N-succinocarboxamide)-imidazole (R04591, EC 6.3.2.6). Catalysed by phosphoribosylaminoimidazole carboxylase / phosphoribosylaminoimidazole-succinocarboxamide synthase: PAICS.
* 1-(5'-Phosphoribosyl)-5-amino-4-(N-succinocarboxamide)-imidazole <=> 1-(5'-Phosphoribosyl)-5-amino-4-imidazolecarboxamide. 1-(5'-Phosphoribosyl)-5-amino-4-(N-succinocarboxamide)-imidazole <=> Fumarate + 1-(5'-Phosphoribosyl)-5-amino-4-imidazolecarboxamide (R04559, EC 4.3.2.2). Catalysed by adenylosuccinate lyase: ADSL (101285115).
* 1-(5'-Phosphoribosyl)-5-amino-4-imidazolecarboxamide <=> 1-(5'-Phosphoribosyl)-5-formamido-4-imidazolecarboxamide. 10-Formyltetrahydrofolate + 1-(5'-Phosphoribosyl)-5-amino-4-imidazolecarboxamide <=> Tetrahydrofolate + 1-(5'-Phosphoribosyl)-5-formamido-4-imidazolecarboxamide (R04560, EC 2.1.2.3). Catalysed by phosphoribosylaminoimidazolecarboxamide formyltransferase / IMP cyclohydrolase: ATIC.
* (2S,3S)-3-Hydroxy-2-methylbutanoyl-CoA <=> 2-Methylacetoacetyl-CoA. (2S,3S)-3-Hydroxy-2-methylbutanoyl-CoA + NAD+ <=> 2-Methylacetoacetyl-CoA + NADH + H+ (R04203, EC 1.1.1.178, 1.1.1.35). Catalysed by 3-hydroxyacyl-CoA dehydrogenase: HADH; enoyl-CoA hydratase / 3-hydroxyacyl-CoA dehydrogenase / 3,2-trans-enoyl-CoA isomerase: EHHADH; 3-hydroxyacyl-CoA dehydrogenase / 3-hydroxy-2-methylbutyryl-CoA dehydrogenase: HSD17B10 (101287041).
* (2S,3S)-3-Hydroxy-2-methylbutanoyl-CoA <=> 2-Methylbut-2-enoyl-CoA. (2S,3S)-3-Hydroxy-2-methylbutanoyl-CoA <=> 2-Methylbut-2-enoyl-CoA + H2O (R04204, EC 4.2.1.17). Catalysed by enoyl-CoA hydratase: ECHS1; enoyl-CoA hydratase / 3-hydroxyacyl-CoA dehydrogenase / 3,2-trans-enoyl-CoA isomerase: EHHADH; enoyl-CoA hydratase / long-chain 3-hydroxyacyl-CoA dehydrogenase: HADHA.
* Lathosterol <=> 7-Dehydrocholesterol. Lathosterol + 2 Ferrocytochrome b5 + Oxygen + 2 H+ <=> 7-Dehydrocholesterol + 2 Ferricytochrome b5 + 2 H2O (R07215, EC 1.14.19.20). Catalysed by Delta7-sterol 5-desaturase: SC5D.
* 1,7-Dimethylxanthine <=> Caffeine. Caffeine + NADPH + Oxygen + H+ <=> 1,7-Dimethylxanthine + NADP+ + Formaldehyde + H2O (R07939, EC 1.14.14.1). Catalysed by cytochrome P450 family 1 subfamily A2: 101287407.
* 1,7-Dimethylxanthine <=> 5-Acetylamino-6-formylamino-3-methyluracil (R07940, EC 2.3.1.5). Catalysed by arylamine N-acetyltransferase: 101280132.
* 1,7-Dimethylxanthine <=> 1,7-Dimethyluric acid. 1,7-Dimethylxanthine + Oxygen + H2O <=> 1,7-Dimethyluric acid + Hydrogen peroxide (R07977, EC 1.17.3.2). Catalysed by xanthine dehydrogenase/oxidase: XDH (101284574).
* alpha-D-Glucose <=> alpha-D-Glucose 6-phosphate. alpha-D-Glucose + ADP <=> alpha-D-Glucose 6-phosphate + AMP (R09085, EC 2.7.1.147). Catalysed by ADP-dependent glucokinase: ADPGK.
* Very-long-chain (3R)-3-hydroxyacyl-CoA <=> Very-long-chain 3-oxoacyl-CoA. Very-long-chain (3R)-3-hydroxyacyl-CoA + NADP+ <=> Very-long-chain 3-oxoacyl-CoA + NADPH + H+ (R10826, EC 1.1.1.330). Catalysed by 17beta-estradiol 17-dehydrogenase / very-long-chain 3-oxoacyl-CoA reductase: 101273198, HSD17B12 (101279942).
* Very-long-chain (3R)-3-hydroxyacyl-CoA <=> Very-long-chain trans-2,3-dehydroacyl-CoA. Very-long-chain (3R)-3-hydroxyacyl-CoA <=> Very-long-chain trans-2,3-dehydroacyl-CoA + H2O (R10827, EC 4.2.1.134). Catalysed by very-long-chain (3R)-3-hydroxyacyl-CoA dehydratase: 101280036, HACD2 (101282926), HACD3 (101283167), HACD1 (101284606), HACD4 (101287616).
* Very-long-chain trans-2,3-dehydroacyl-CoA <=> Very-long-chain acyl-CoA. Very-long-chain acyl-CoA + NADP+ <=> Very-long-chain trans-2,3-dehydroacyl-CoA + NADPH + H+ (R10828, EC 1.3.1.93). Catalysed by very-long-chain enoyl-CoA reductase: TECR (101269817).
* UDP-glucose <=> D-Glucose 1-phosphate. UDP-glucose + H2O <=> UMP + D-Glucose 1-phosphate (R00287, EC 3.6.1.9). Catalysed by ectonucleotide pyrophosphatase/phosphodiesterase family member 1/3: ENPP1 (101286409), ENPP3 (101286661).
* UDP-glucose <=> D-Glucose 1-phosphate. UTP + D-Glucose 1-phosphate <=> Diphosphate + UDP-glucose (R00289, EC 2.7.7.9). Catalysed by UTP--glucose-1-phosphate uridylyltransferase: UGP2 (101287497).
* UDP-glucose <=> Amylose. UDP-glucose + Amylose <=> UDP + Amylose (R00292, EC 2.4.1.11). Catalysed by glycogen synthase: GYS1 (101284496), GYS2 (101287552); glycogenin: GYG1 (101289834), GYG2 (101289938).
* D-Fructose <=> D-Fructose 6-phosphate. ATP + D-Fructose <=> ADP + D-Fructose 6-phosphate (R00760, EC 2.7.1.1). Catalysed by hexokinase: HK1, HKDC1, HK2, HK3.
* Sucrose <=> D-Fructose. Sucrose + H2O <=> D-Fructose + D-Glucose (R00801, EC 3.2.1.10, 3.2.1.20, 3.2.1.48). Catalysed by sucrase-isomaltase: SI (101284967); maltase-glucoamylase: MGAM (101288403); lysosomal alpha-glucosidase: GAA (101288921); neutral alpha-glucosidase C: GANC (101285951).
* (S)-3-Methyl-2-oxopentanoic acid + Enzyme N6-(lipoyl)lysine <=> [Dihydrolipoyllysine-residue (2-methylpropanoyl)transferase] S-(2-methylbutanoyl)dihydrolipoyllysine + CO2 (R04225, EC 1.2.4.4). Catalysed by 2-oxoisovalerate dehydrogenase E1 component subunit alpha: BCKDHA (101285178); 2-oxoisovalerate dehydrogenase E1 component subunit beta: BCKDHB (101282899).
* Episterol + 2 Ferrocytochrome b5 + Oxygen + 2 H+ <=> 5,7,24(28)-Ergostatrienol + 2 Ferricytochrome b5 + 2 H2O (R07505). Catalysed by Delta7-sterol 5-desaturase: SC5D.
* Enzyme N6-(dihydrolipoyl)lysine + NAD+ <=> Enzyme N6-(lipoyl)lysine + NADH + H+ (R07618, EC 1.8.1.4). Catalysed by dihydrolipoyl dehydrogenase: DLD.

Other genes on the map
* PDHX (101274152): dihydrolipoamide dehydrogenase-binding protein of pyruvate dehydrogenase complex [K13997]
* BPNT2 (101278415): Golgi-resident adenosine 3',5'-bisphosphate 3'-phosphatase isoform X1 [K15759; EC 3.1.3.7]

This pathway is Biosynthesis of secondary metabolites - Orcinus orca (killer whale).
KEGG pathway oor01110

Modules complete in this genome
* C10-C20 isoprenoid biosynthesis, non-plant eukaryotes (M00367)
* C5 isoprenoid biosynthesis, mevalonate pathway (M00095)
* Heme biosynthesis, animals and fungi, glycine => heme (M00868)
